One subsystem of Ltho_harm (saranicolesousa/S4WC), a genome-scale metabolic model of an organism or community that the file does not name: 7 reactions and 7 genes.
The model file names no subsystems; reactions are grouped by the subsystem or pathway that their identifiers have in BiGG, VMH, KEGG or MetaCyc, so a group may be only a fragment of its pathway.

1. GTP 7.8-8.9-dihydrolase (diphosphate-forming) (3.5.4.25)
   GTP(4-) + 3 water -> 2,5-diamino-4-hydroxy-6-(5-phosphonatoribosylamino)pyrimidine + formate + 2 H+ + diphosphate(3-)  (cytosol)
   Genes: XP_002554111.1

2. 2,5-diamino-6-(5-phospho-D-ribitylamino)pyrimidin-4(3H)-one:NADP+ 1'-oxidoreductase (1.1.1.302)
   2,5-diamino-4-hydroxy-6-(5-phosphonatoribosylamino)pyrimidine + H+ + NADPH(4-) -> 2,5-diamino-6-(1-D-ribitylamino)pyrimidin-4(3H)-one 5'-phosphate(2-) + NADP(3-)  (cytosol)
   Genes: XP_002555710.1

3. 2.5-diamino-6-(5-phospho-D-ribitylamino)pyrimidin-4(3H)-one:NAD+ 1'-oxidoreductase (1.1.1.302)
   2,5-diamino-4-hydroxy-6-(5-phosphonatoribosylamino)pyrimidine + H+ + NADH(2-) -> 2,5-diamino-6-(1-D-ribitylamino)pyrimidin-4(3H)-one 5'-phosphate(2-) + NAD(1-)  (cytosol)
   Genes: XP_002555710.1

4. D-ribulose 5-phosphate formate-lyase (L-3.4-dihydroxybutan-2-one 4-phosphate-forming) (4.1.99.12)
   D-ribulose 5-phosphate -> (2S)-2-hydroxy-3-oxobutyl phosphate(2-) + formate + H+  (cytosol)
   Genes: XP_002552642.1

5. 5-amino-6-(D-ribitylamino)uracil butanedionetransferase (2.5.1.78)
   5-amino-6-(D-ribitylamino)uracil + (2S)-2-hydroxy-3-oxobutyl phosphate(2-) <-> 6,7-dimethyl-8-(1-D-ribityl)lumazine(1-) + 2 water + H+ + hydrogenphosphate  (cytosol)
   Genes: XP_002555043.1

6. 6.7-Dimethyl-8-(1-D-ribityl)lumazine:6.7-dimethyl-8-(1-D-ribityl)lumazine 2.3-butanediyltransferase (2.5.1.9)
   2 6,7-dimethyl-8-(1-D-ribityl)lumazine(1-) + H+ -> 5-amino-6-(D-ribitylamino)uracil + riboflavin(1-)  (cytosol)
   Genes: XP_002553695.1

7. riboflavin-5-phosphate phosphohydrolase (3.1.3.2), EC 3.1.3.102
   FMN(3-) + water -> riboflavin(1-) + hydrogenphosphate  (extracellular)
   Genes: XP_002552245.1 or XP_002552735.1

Subsystem: Riboflavin metabolism